A KEGG organism pathway
Organism: Candidatus Electrothrix communis (Prokaryotes > Bacteria > Thermodesulfobacteriota > Electrothrix) (part 4 of 6)
Derived from the reference map by orthology, which does not show that the pathway is active here.

Reaction sequence 50
(7) CO + 5-Methyltetrahydrofolate => Tetrahydrofolate + Acetyl-CoA. 5-Methyltetrahydrofolate + Co(I) corrinoid protein + H+ <=> Methyl-Co(III) corrinoid protein + Tetrahydrofolate (R02289, EC 2.1.1.258). Catalysed by 5-methyltetrahydrofolate corrinoid/iron sulfur protein methyltransferase: QTN59_15335. Then: Acetyl-CoA + Co(I) corrinoid protein + H+ <=> CO + Methyl-Co(III) corrinoid protein + CoA (R08433, EC 2.3.1.169). Catalysed by acetyl-CoA synthase: acsB (QTN59_00700). Alternatively: Tetrahydrofolate + Acetyl-CoA <=> 5-Methyltetrahydrofolate + CoA + CO (R10243, EC 2.1.1.258, 2.3.1.169). Catalysed by acetyl-CoA decarbonylase/synthase, CODH/ACS complex subunit gamma: acsC (QTN59_00705); acetyl-CoA synthase: acsB; 5-methyltetrahydrofolate corrinoid/iron sulfur protein methyltransferase: QTN59_15335.

Reaction sequence 51 (genes listed for only part of it)
(1) Uroporphyrinogen III <=> Precorrin 2. Reaction R03194 (cobA), as in step 1 of reaction sequence 37.
(2) Precorrin 2 <=> Precorrin 3A. S-Adenosyl-L-methionine + Precorrin 2 <=> S-Adenosyl-L-homocysteine + Precorrin 3A + H+ (R03948, EC 2.1.1.130). Catalysed by precorrin-2/cobalt-factor-2 C20-methyltransferase: cobI.
(3) Precorrin 3A <=> Precorrin 3B. Reaction R05217. No gene is listed for this step.
(4) Precorrin 3B <=> Precorrin 4. S-Adenosyl-L-methionine + Precorrin 3B <=> S-Adenosyl-L-homocysteine + Precorrin 4 (R05180, EC 2.1.1.131). Catalysed by precorrin-3B C17-methyltransferase / cobalt-factor III methyltransferase: cobJ.
(5) Precorrin 4 <=> Precorrin 5. S-Adenosyl-L-methionine + Precorrin 4 <=> S-Adenosyl-L-homocysteine + Precorrin 5 (R05181, EC 2.1.1.133). Catalysed by precorrin-4/cobalt-precorrin-4 C11-methyltransferase: cobM.
(6) Precorrin 5 <=> Precorrin 6X. Reaction R05219. No gene is listed for this step.
(7) Precorrin 6X <=> Precorrin 6Y. Reaction R05150. No gene is listed for this step.
(8) Precorrin 6Y <=> Precorrin 8X. 2 S-Adenosyl-L-methionine + Precorrin 6Y <=> 2 S-Adenosyl-L-homocysteine + Precorrin 8X + CO2 (R05149, EC 2.1.1.132). Catalysed by precorrin-6B C5,15-methyltransferase / cobalt-precorrin-6B C5,C15-methyltransferase: cbiE.
(9) Precorrin 8X <=> Hydrogenobyrinate (R05177, EC 5.4.99.61). Catalysed by precorrin-8X/cobalt-precorrin-8 methylmutase: QTN59_13685.
(10) Hydrogenobyrinate <=> Hydrogenobyrinate a,c diamide. Hydrogenobyrinate + 2 L-Glutamine + 2 ATP + 2 H2O <=> Hydrogenobyrinate a,c diamide + 2 Orthophosphate + 2 L-Glutamate + 2 ADP (R05224, EC 6.3.5.9). Catalysed by cobyrinic acid a,c-diamide synthase: QTN59_17700, QTN59_18630.
(11) Hydrogenobyrinate a,c diamide <=> Cob(II)yrinate a,c diamide. Reaction R05227. No gene is listed for this step.

Reaction sequence 52 (genes listed for only part of it)
(1) GTP <=> Formamidopyrimidine nucleoside triphosphate. Reaction R00428 (QTN59_00635, folE2), as in step 1 of reaction sequence 38.
(2) Formamidopyrimidine nucleoside triphosphate <=> 2,5-Diaminopyrimidine nucleoside triphosphate. Reaction R05046 (QTN59_00635, folE2), as in step 2 of reaction sequence 38.
(3) 2,5-Diaminopyrimidine nucleoside triphosphate <=> 2,5-Diamino-6-(5'-triphosphoryl-3',4'-trihydroxy-2'-oxopentyl)-amino-4-oxopyrimidine. Reaction R05048 (QTN59_00635, folE2), as in step 3 of reaction sequence 38.
(4) 2,5-Diamino-6-(5'-triphosphoryl-3',4'-trihydroxy-2'-oxopentyl)-amino-4-oxopyrimidine <=> 7,8-Dihydroneopterin 3'-triphosphate. Reaction R04639 (QTN59_00635, folE2), as in step 4 of reaction sequence 38.
(5) 7,8-Dihydroneopterin 3'-triphosphate <=> 6-Carboxy-5,6,7,8-tetrahydropterin. 7,8-Dihydroneopterin 3'-triphosphate + H2O <=> 6-Carboxy-5,6,7,8-tetrahydropterin + Acetaldehyde + Triphosphate (R09959, EC 4.1.2.50). Catalysed by 6-pyruvoyltetrahydropterin/6-carboxytetrahydropterin synthase: queD (QTN59_05940).
(6) 6-Carboxy-5,6,7,8-tetrahydropterin <=> 7-Carboxy-7-carbaguanine. 6-Carboxy-5,6,7,8-tetrahydropterin <=> 7-Carboxy-7-carbaguanine + Ammonia (R10002, EC 4.3.99.3). Catalysed by 7-carboxy-7-deazaguanine synthase: QTN59_05945.
(7) 7-Carboxy-7-carbaguanine <=> 7-Cyano-7-carbaguanine. 2 ATP + Ammonia + 7-Carboxy-7-carbaguanine <=> 2 AMP + 2 Diphosphate + 7-Cyano-7-carbaguanine (R09978, EC 6.3.4.20). Catalysed by 7-cyano-7-deazaguanine synthase: queC (QTN59_14285).
(8) 7-Cyano-7-carbaguanine <=> 7-Aminomethyl-7-carbaguanine. Reaction R07605. No gene is listed for this step.

Reaction sequence 53
(1) L-Glutamine <=> Carbamoyl phosphate. 2 ATP + L-Glutamine + HCO3- + H2O <=> 2 ADP + Orthophosphate + L-Glutamate + Carbamoyl phosphate (R00575, EC 6.3.5.5). Catalysed by carbamoyl-phosphate synthase large subunit: carB (QTN59_05815); carbamoyl-phosphate synthase small subunit: carA (QTN59_05820).
(2) Carbamoyl phosphate <=> N-Carbamoyl-L-aspartate. Carbamoyl phosphate + L-Aspartate <=> Orthophosphate + N-Carbamoyl-L-aspartate (R01397, EC 2.1.3.2). Catalysed by aspartate carbamoyltransferase catalytic subunit: QTN59_18900.
(3) N-Carbamoyl-L-aspartate <=> (S)-Dihydroorotate. (S)-Dihydroorotate + H2O <=> N-Carbamoyl-L-aspartate (R01993, EC 3.5.2.3). Catalysed by dihydroorotase: QTN59_18895.
(4) (S)-Dihydroorotate <=> Orotate. (S)-Dihydroorotate + NAD+ <=> Orotate + H+ + NADH (R01869, EC 1.3.1.14). Catalysed by dihydroorotate dehydrogenase electron transfer subunit: QTN59_17525; dihydroorotate dehydrogenase (NAD+) catalytic subunit: QTN59_17530.
(5) Orotate + 5-Phospho-alpha-D-ribose 1-diphosphate <=> Orotidine 5'-phosphate. Orotidine 5'-phosphate + Diphosphate <=> Orotate + 5-Phospho-alpha-D-ribose 1-diphosphate (R01870, EC 2.4.2.10). Catalysed by orotate phosphoribosyltransferase: pyrE (QTN59_04920).
(6) Orotidine 5'-phosphate <=> UMP. Orotidine 5'-phosphate <=> UMP + CO2 (R00965, EC 4.1.1.23). Catalysed by orotidine-5'-phosphate decarboxylase: pyrF (QTN59_08305).

Reaction sequence 54
(1) UDP <=> dUDP. Reaction R02018 (QTN59_14385), as in step 7 of reaction sequence 46.
(2) dUDP <=> dUTP. Reaction R02331 (ndk), as in step 8 of reaction sequence 46.
(3) dUTP <=> dUMP. dUTP + H2O <=> dUMP + Diphosphate (R02100, EC 3.6.1.23). Catalysed by dUTP diphosphatase: dut (QTN59_20485).
(4) dUMP <=> dTMP. 5,10-Methylenetetrahydrofolate + dUMP + NADPH + H+ <=> Tetrahydrofolate + dTMP + NADP+ (R06613, EC 2.1.1.148). Catalysed by thymidylate synthase (FAD): QTN59_18685.
(5) dTMP <=> dTDP. ATP + dTMP <=> ADP + dTDP (R02094, EC 2.7.4.9). Catalysed by dTMP kinase: tmk (QTN59_10645).
(6) dTDP <=> dTTP. ATP + dTDP <=> ADP + dTTP (R02093, EC 2.7.4.6). Catalysed by nucleoside-diphosphate kinase: ndk.

Reaction sequence 55 (genes listed for only part of it)
(1) Sulfur-carrier protein <=> Adenylyl-[sulfur-carrier protein]. Reaction R07459. No gene is listed for this step.
(2) Adenylyl-[sulfur-carrier protein] <=> Thiocarboxy-[sulfur-carrier protein]. Reaction R07461. No gene is listed for this step.
(3) New starting compound: L-Tyrosine <=> Iminoglycine. L-Tyrosine + S-Adenosyl-L-methionine + Reduced acceptor <=> Iminoglycine + 4-Cresol + 5'-Deoxyadenosine + L-Methionine + Acceptor (R10246, EC 4.1.99.19). Catalysed by 2-iminoacetate synthase: thiH (QTN59_03380).
(4) 1-Deoxy-D-xylulose 5-phosphate + Iminoglycine + Thiocarboxy-[sulfur-carrier protein] <=> 2-[(2R,5Z)-2-Carboxy-4-methylthiazol-5(2H)-ylidene]ethyl phosphate. 1-Deoxy-D-xylulose 5-phosphate + Iminoglycine + Thiocarboxy-[sulfur-carrier protein] <=> 2-[(2R,5Z)-2-Carboxy-4-methylthiazol-5(2H)-ylidene]ethyl phosphate + Sulfur-carrier protein + 2 H2O (R10247, EC 2.8.1.10). Catalysed by thiazole synthase: QTN59_03385.
(5) 2-[(2R,5Z)-2-Carboxy-4-methylthiazol-5(2H)-ylidene]ethyl phosphate <=> 2-(2-Carboxy-4-methylthiazol-5-yl)ethyl phosphate. Reaction R09977. No gene is listed for this step.
(6) New starting compound: Aminoimidazole ribotide <=> 4-Amino-2-methyl-5-(phosphooxymethyl)pyrimidine. Aminoimidazole ribotide + S-Adenosyl-L-methionine <=> 4-Amino-2-methyl-5-(phosphooxymethyl)pyrimidine + 5'-Deoxyadenosine + L-Methionine + Formate + CO (R03472, EC 4.1.99.17). Catalysed by phosphomethylpyrimidine synthase: thiC (QTN59_03350).
(7) 4-Amino-2-methyl-5-(phosphooxymethyl)pyrimidine <=> 4-Amino-5-hydroxymethyl-2-methylpyrimidine diphosphate. Reaction R04509. No gene is listed for this step.
(8) 4-Amino-5-hydroxymethyl-2-methylpyrimidine diphosphate + 2-(2-Carboxy-4-methylthiazol-5-yl)ethyl phosphate <=> Thiamin monophosphate. 4-Amino-5-hydroxymethyl-2-methylpyrimidine diphosphate + 2-(2-Carboxy-4-methylthiazol-5-yl)ethyl phosphate <=> Thiamin monophosphate + Diphosphate + CO2 (R10712, EC 2.5.1.3). Catalysed by thiamine-phosphate pyrophosphorylase: thiE (QTN59_03355).
(9) Thiamin monophosphate <=> Thiamin diphosphate. ATP + Thiamin monophosphate <=> ADP + Thiamin diphosphate (R00617, EC 2.7.4.16). Catalysed by thiamine-monophosphate kinase: thiL (QTN59_00905).

Reaction sequence 56 (genes listed for only part of it)
(1) L-Aspartate <=> 4-Phospho-L-aspartate. Reaction R00480 (QTN59_02605), as in step 1 of reaction sequence 6.
(2) 4-Phospho-L-aspartate <=> L-Aspartate 4-semialdehyde. Reaction R02291 (asd), as in step 2 of reaction sequence 6.
(3) L-Aspartate 4-semialdehyde <=> L-Homoserine. L-Homoserine + NAD+ <=> L-Aspartate 4-semialdehyde + NADH + H+ (R01773, EC 1.1.1.3). Catalysed by homoserine dehydrogenase: QTN59_19655. Alternatively: L-Homoserine + NADP+ <=> L-Aspartate 4-semialdehyde + NADPH + H+ (R01775, EC 1.1.1.3). Catalysed by homoserine dehydrogenase: QTN59_19655.
(4) L-Homoserine <=> O-Succinyl-L-homoserine. Reaction R01777. No gene is listed for this step.
(5) O-Succinyl-L-homoserine <=> L-Cystathionine. Reaction R03260. No gene is listed for this step.
(6) From the product of step 3: L-Homoserine <=> O-Phospho-L-homoserine. Reaction R01771. No gene is listed for this step.
(7) O-Phospho-L-homoserine <=> L-Cystathionine. Reaction R13363. No gene is listed for this step.
(8) L-Cystathionine <=> L-Homocysteine. Reaction R01286. No gene is listed for this step.
(9) L-Homocysteine <=> L-Methionine. 5-Methyltetrahydrofolate + L-Homocysteine <=> Tetrahydrofolate + L-Methionine (R00946, EC 2.1.1.13). Catalysed by methionine synthase / methylenetetrahydrofolate reductase (NADH): QTN59_02955.

Reaction sequence 57 (genes listed for only part of it)
(1) AMP <=> IMP. Reaction R00181. No gene is listed for this step.
(2) IMP <=> Inosine. IMP + H2O <=> Inosine + Orthophosphate (R01126, EC 3.1.3.-). Catalysed by GMP/IMP 5'-nucleotidase: QTN59_16565.
(3) From the substrate of step 1: AMP <=> Adenosine. Reaction R00183. No gene is listed for this step.
(4) Adenosine <=> Inosine. Adenosine + H2O <=> Inosine + Ammonia (R01560, EC 3.5.4.4). Catalysed by purine-nucleoside/S-methyl-5'-thioadenosine phosphorylase / adenosine deaminase: pgeF (QTN59_08330).
(5) Inosine <=> Hypoxanthine. Inosine + Orthophosphate <=> Hypoxanthine + alpha-D-Ribose 1-phosphate (R01863, EC 2.4.2.1). Catalysed by purine-nucleoside phosphorylase: QTN59_01020; purine-nucleoside/S-methyl-5'-thioadenosine phosphorylase / adenosine deaminase: pgeF; purine/pyrimidine-nucleoside phosphorylase: QTN59_00735.
(6) Hypoxanthine <=> Xanthine. Hypoxanthine + NAD+ + H2O <=> Xanthine + NADH + H+ (R01768, EC 1.17.1.4). Catalysed by xanthine dehydrogenase small subunit: QTN59_01005; xanthine dehydrogenase large subunit: QTN59_01010.
(7) Xanthine <=> Urate. Xanthine + NAD+ + H2O <=> Urate + NADH + H+ (R02103, EC 1.17.1.4). Catalysed by xanthine dehydrogenase small subunit: QTN59_01005; xanthine dehydrogenase large subunit: QTN59_01010.

Reaction sequence 58 (genes listed for only part of it)
(1) D-Erythrose 4-phosphate <=> 4-Phospho-D-erythronate. Reaction R01825. No gene is listed for this step.
(2) 4-Phospho-D-erythronate <=> 2-Oxo-3-hydroxy-4-phosphobutanoate. Reaction R04210. No gene is listed for this step.
(3) 2-Oxo-3-hydroxy-4-phosphobutanoate <=> O-Phospho-4-hydroxy-L-threonine. O-Phospho-4-hydroxy-L-threonine + 2-Oxoglutarate <=> 2-Oxo-3-hydroxy-4-phosphobutanoate + L-Glutamate (R05085, EC 2.6.1.52). Catalysed by phosphoserine aminotransferase: serC (QTN59_03565).
(4) O-Phospho-4-hydroxy-L-threonine <=> 2-Amino-3-oxo-4-phosphonooxybutyrate. O-Phospho-4-hydroxy-L-threonine + NAD+ <=> 2-Amino-3-oxo-4-phosphonooxybutyrate + NADH + H+ (R05681, EC 1.1.1.262). Catalysed by 4-hydroxythreonine-4-phosphate dehydrogenase: pdxA (QTN59_10640).
(5) 2-Amino-3-oxo-4-phosphonooxybutyrate <=> 3-Amino-2-oxopropyl phosphate. 2-Amino-3-oxo-4-phosphonooxybutyrate <=> 3-Amino-2-oxopropyl phosphate + CO2 (R07406, EC 1.1.1.262). Catalysed by 4-hydroxythreonine-4-phosphate dehydrogenase: pdxA.
(6) 3-Amino-2-oxopropyl phosphate <=> Pyridoxine phosphate. 3-Amino-2-oxopropyl phosphate + 1-Deoxy-D-xylulose 5-phosphate <=> Pyridoxine phosphate + Orthophosphate + 2 H2O (R05838, EC 2.6.99.2). Catalysed by pyridoxine 5-phosphate synthase: QTN59_08030.
(7) Pyridoxine phosphate <=> Pyridoxal phosphate. Reaction R00278. No gene is listed for this step.

Reaction sequence 59 (genes listed for only part of it)
(1) Acetyl-CoA <=> Malonyl-CoA. ATP + Acetyl-CoA + HCO3- <=> ADP + Orthophosphate + Malonyl-CoA (R00742, EC 6.4.1.2). Catalysed by acetyl-CoA carboxylase carboxyl transferase subunit alpha: QTN59_06560.
(2) Malonyl-CoA <=> Malonyl-[acyl-carrier protein]. Malonyl-CoA + Acyl-carrier protein <=> CoA + Malonyl-[acyl-carrier protein] (R01626, EC 2.3.1.39). Catalysed by [acyl-carrier-protein] S-malonyltransferase: fabD (QTN59_21355).
(3) From the substrate of step 1: Acetyl-CoA <=> Acetyl-[acyl-carrier protein]. Reaction R01624. No gene is listed for this step.
(4) Acetyl-[acyl-carrier protein] + Malonyl-[acyl-carrier protein] <=> Acetoacetyl-[acp]. Reaction R04355 (fabB, QTN59_15835, fabF, QTN59_14400, QTN59_14440, QTN59_14445, QTN59_15735), as in step 1 of reaction sequence 1.
* Alternative to steps 3-4: Acetyl-CoA + Malonyl-[acyl-carrier protein] <=> Acetoacetyl-[acp]. Acetyl-CoA + Malonyl-[acyl-carrier protein] <=> Acetoacetyl-[acp] + CoA + CO2 (R10707, EC 2.3.1.180). Catalysed by 3-oxoacyl-[acyl-carrier-protein] synthase III: QTN59_14215, QTN59_15135, QTN59_17260.

Reaction sequence 60
(1) Sulfate <=> Adenylyl sulfate. ATP + Sulfate <=> Diphosphate + Adenylyl sulfate (R00529, EC 2.7.7.4). Catalysed by sulfate adenylyltransferase: sat (QTN59_02905), QTN59_19885.
(2) Adenylyl sulfate <=> Sulfite. AMP + Sulfite + FAD <=> Adenylyl sulfate + FADH2 (R08553, EC 1.8.99.2). Catalysed by adenylylsulfate reductase, subunit A: aprA (QTN59_11325); adenylylsulfate reductase, subunit B: aprB (QTN59_11330).
(3) Sulfite <=> Protein-trisulfide. Protein-trisulfide + NAD+ + 3 H2O <=> Protein dithiol + Sulfite + NADH + H+ (R00861, EC 1.8.1.22). Catalysed by dissimilatory sulfite reductase alpha subunit: dsrA (QTN59_15710); dissimilatory sulfite reductase beta subunit: dsrB (QTN59_15715).
(4) Protein-trisulfide <=> Hydrogen sulfide. Hydrogen sulfide + Protein dithiol + 2 p-Benzoquinone <=> Protein-trisulfide + 2 Hydroquinone (R13227, EC 1.8.5.10). Catalysed by [DsrC]-trisulfide reductase subunit M: dsrM (QTN59_13210); [DsrC]-trisulfide reductase subunit K: QTN59_13205; [DsrC]-trisulfide reductase subunit J: QTN59_13200.

Reaction sequence 61
(1) Chorismate <=> Prephenate (R01715, EC 5.4.99.5). Catalysed by chorismate mutase: QTN59_17100; chorismate mutase / prephenate dehydratase: pheA (QTN59_05125).
(2) Prephenate <=> Phenylpyruvate. Prephenate <=> Phenylpyruvate + H2O + CO2 (R01373, EC 4.2.1.51). Catalysed by chorismate mutase / prephenate dehydratase: pheA.
(3) Phenylpyruvate <=> L-Phenylalanine. L-Phenylalanine + 2-Oxoglutarate <=> Phenylpyruvate + L-Glutamate (R00694, EC 2.6.1.1, 2.6.1.9). Catalysed by aspartate aminotransferase: QTN59_19175; histidinol-phosphate aminotransferase: hisC; aspartate aminotransferase: QTN59_10365.

Reaction sequence 62
(1) Dimethylallyl diphosphate + Isopentenyl diphosphate <=> Geranyl diphosphate. Dimethylallyl diphosphate + Isopentenyl diphosphate <=> Diphosphate + Geranyl diphosphate (R01658, EC 2.5.1.1). Catalysed by geranylgeranyl diphosphate synthase, type II: QTN59_14640.
(2) Geranyl diphosphate + Isopentenyl diphosphate <=> trans,trans-Farnesyl diphosphate. Geranyl diphosphate + Isopentenyl diphosphate <=> Diphosphate + trans,trans-Farnesyl diphosphate (R02003, EC 2.5.1.10). Catalysed by geranylgeranyl diphosphate synthase, type II: QTN59_14640.
(3) trans,trans-Farnesyl diphosphate + Isopentenyl diphosphate <=> Geranylgeranyl diphosphate. trans,trans-Farnesyl diphosphate + Isopentenyl diphosphate <=> Diphosphate + Geranylgeranyl diphosphate (R02061, EC 2.5.1.29). Catalysed by geranylgeranyl diphosphate synthase, type II: QTN59_14640.

Reaction sequence 63 (genes listed for only part of it)
(1) L-Methionine <=> S-Adenosyl-L-methionine. Orthophosphate + Diphosphate + S-Adenosyl-L-methionine <=> ATP + L-Methionine + H2O (R00177, EC 2.5.1.6). Catalysed by S-adenosylmethionine synthetase: metK (QTN59_02960).
(2) S-Adenosyl-L-methionine <=> S-Adenosyl-L-homocysteine. S-Adenosyl-L-methionine + DNA cytosine <=> S-Adenosyl-L-homocysteine + 5-Methylcytosine in DNA (R04858, EC 2.1.1.37). Catalysed by DNA (cytosine-5)-methyltransferase 1: QTN59_16610.
(3) S-Adenosyl-L-homocysteine <=> L-Homocysteine. S-Adenosyl-L-homocysteine + H2O <=> Adenosine + L-Homocysteine (R00192, EC 3.13.2.1). Catalysed by adenosylhomocysteinase: ahcY (QTN59_02965).
(4) L-Serine + L-Homocysteine <=> L-Cystathionine. Reaction R01290. No gene is listed for this step.

Reaction sequence 64 (genes listed for only part of it)
(1) Sedoheptulose 7-phosphate <=> D-glycero-beta-D-manno-Heptose 7-phosphate (R05645, EC 5.3.1.28). Catalysed by D-sedoheptulose 7-phosphate isomerase: QTN59_19645.
(2) D-glycero-beta-D-manno-Heptose 7-phosphate <=> D-glycero-beta-D-manno-Heptose 1,7-bisphosphate. ATP + D-glycero-beta-D-manno-Heptose 7-phosphate <=> ADP + D-glycero-beta-D-manno-Heptose 1,7-bisphosphate (R05646, EC 2.7.1.167). Catalysed by D-glycero-beta-D-manno-heptose-7-phosphate kinase: rfaE1 (QTN59_08510).
(3) D-glycero-beta-D-manno-Heptose 1,7-bisphosphate <=> D-glycero-beta-D-manno-Heptose 1-phosphate. D-glycero-beta-D-manno-Heptose 1,7-bisphosphate + H2O <=> D-glycero-beta-D-manno-Heptose 1-phosphate + Orthophosphate (R05647, EC 3.1.3.82). Catalysed by D-glycero-D-manno-heptose 1,7-bisphosphate phosphatase: gmhB (QTN59_00870).
(4) D-glycero-beta-D-manno-Heptose 1-phosphate <=> ADP-D-glycero-beta-D-manno-heptose. Reaction R05644. No gene is listed for this step.
(5) ADP-D-glycero-beta-D-manno-heptose <=> ADP-L-glycero-beta-D-manno-heptose. Reaction R05176. No gene is listed for this step.

Reaction sequence 65 (genes listed for only part of it)
(1) Pyruvate <=> (R)-2-Methylmalate. Reaction R07399. No gene is listed for this step.
(2) (R)-2-Methylmalate <=> 2-Methylmaleate. (R)-2-Methylmalate <=> 2-Methylmaleate + H2O (R03896, EC 4.2.1.35). Catalysed by 3-isopropylmalate/(R)-2-methylmalate dehydratase large subunit: QTN59_09665; 3-isopropylmalate/(R)-2-methylmalate dehydratase small subunit: leuD.
(3) 2-Methylmaleate <=> D-erythro-3-Methylmalate. 2-Methylmaleate + H2O <=> D-erythro-3-Methylmalate (R03898, EC 4.2.1.35). Catalysed by 3-isopropylmalate/(R)-2-methylmalate dehydratase large subunit: QTN59_09665; 3-isopropylmalate/(R)-2-methylmalate dehydratase small subunit: leuD.
(4) D-erythro-3-Methylmalate <=> 2-Oxobutanoate. 2-Oxobutanoate + CO2 + NADH + H+ <=> D-erythro-3-Methylmalate + NAD+ (R00994, EC 1.1.1.85). Catalysed by 3-isopropylmalate dehydrogenase: leuB.

Reaction sequence 66 (genes listed for only part of it)
(1) GMP <=> Guanosine. GMP + H2O <=> Guanosine + Orthophosphate (R01227, EC 3.1.3.-). Catalysed by GMP/IMP 5'-nucleotidase: QTN59_16565.
(2) Guanosine <=> Guanine. Guanosine + Orthophosphate <=> Guanine + alpha-D-Ribose 1-phosphate (R02147, EC 2.4.2.1). Catalysed by purine-nucleoside phosphorylase: QTN59_01020; purine-nucleoside/S-methyl-5'-thioadenosine phosphorylase / adenosine deaminase: pgeF; purine/pyrimidine-nucleoside phosphorylase: QTN59_00735.
(3) Guanine <=> Xanthine. Reaction R01676. No gene is listed for this step.
(4) Xanthine <=> Urate. Reaction R02103 (QTN59_01005, QTN59_01010), as in step 7 of reaction sequence 57.

Reaction sequence 67 (genes listed for only part of it)
(1) 3-Phospho-D-glycerate <=> 3-Phosphonooxypyruvate. 3-Phospho-D-glycerate + NAD+ <=> 3-Phosphonooxypyruvate + NADH + H+ (R01513, EC 1.1.1.95). Catalysed by D-3-phosphoglycerate dehydrogenase / 2-oxoglutarate reductase: QTN59_02225, serA (QTN59_06740).
(2) 3-Phosphonooxypyruvate <=> O-Phospho-L-serine. O-Phospho-L-serine + 2-Oxoglutarate <=> 3-Phosphonooxypyruvate + L-Glutamate (R04173, EC 2.6.1.52). Catalysed by phosphoserine aminotransferase: serC.
(3) O-Phospho-L-serine <=> L-Serine. Reaction R00582. No gene is listed for this step.

Reaction sequence 68 (genes listed for only part of it)
(1) L-Arginine <=> Agmatine. Reaction R00566. No gene is listed for this step.
(2) Agmatine <=> Putrescine. Reaction R01157. No gene is listed for this step.
(3) New starting compound: S-Adenosyl-L-methionine <=> S-Adenosylmethioninamine. S-Adenosyl-L-methionine + H+ <=> S-Adenosylmethioninamine + CO2 (R00178, EC 4.1.1.50). Catalysed by S-adenosylmethionine decarboxylase: QTN59_11885.
(4) S-Adenosylmethioninamine + Putrescine <=> Spermidine. S-Adenosylmethioninamine + Putrescine <=> 5'-Methylthioadenosine + Spermidine (R01920, EC 2.5.1.16). Catalysed by spermidine synthase: QTN59_11875.

Reaction sequence 69 (genes listed for only part of it)
(1) D-Galactose <=> alpha-D-Galactose. Reaction R10619. No gene is listed for this step.
(2) alpha-D-Galactose <=> alpha-D-Galactose 1-phosphate. Reaction R01092. No gene is listed for this step.
(3) alpha-D-Galactose 1-phosphate + UDP-glucose <=> UDP-alpha-D-galactose + D-Glucose 1-phosphate. UDP-glucose + alpha-D-Galactose 1-phosphate <=> D-Glucose 1-phosphate + UDP-alpha-D-galactose (R00955, EC 2.7.7.12). Catalysed by UDPglucose--hexose-1-phosphate uridylyltransferase: galT (QTN59_00625), QTN59_10240.
(4) UDP-alpha-D-galactose <=> UDP-glucose. UDP-glucose <=> UDP-alpha-D-galactose (R00291, EC 5.1.3.2). Catalysed by UDP-glucose 4-epimerase: QTN59_05325, QTN59_07095, galE (QTN59_12460), galE (QTN59_13515).

Reaction sequence 70 (genes listed for only part of it)
(1) Nitrate <=> Nitrite. Nitrite + H2O + 2 Oxidized ferredoxin <=> Nitrate + 2 Reduced ferredoxin (R00791, EC 1.7.7.2). Catalysed by ferredoxin-nitrate reductase: QTN59_03635. Alternatively: Nitrite + Acceptor + H2O <=> Nitrate + Reduced acceptor (R00798, EC 1.7.99.-). Catalysed by nitrate reductase (cytochrome): napA (QTN59_02365); nitrate reductase (cytochrome), electron transfer subunit: QTN59_02380.
(2) Nitrite <=> Ammonia. Reaction R00790 or R00787 or R00789. No gene is listed for this step.

Reaction sequence 71 (genes listed for only part of it)
(1) Siroheme <=> 12,18-Didecarboxysiroheme. Reaction R12000. No gene is listed for this step.
(2) 12,18-Didecarboxysiroheme <=> Fe-coproporphyrin III (R12001). Catalysed by Fe-coproporphyrin III synthase: QTN59_00330.
(3) Fe-coproporphyrin III <=> Heme. Fe-coproporphyrin III + 2 S-Adenosyl-L-methionine <=> Heme + 2 CO2 + 2 5'-Deoxyadenosine + 2 L-Methionine (R12002, EC 1.3.98.6). Catalysed by AdoMet-dependent heme synthase: QTN59_01100, QTN59_08340.

Reaction sequence 72
(1) Starch <=> D-Glucose 1-phosphate. Starch + Orthophosphate <=> Amylose + D-Glucose 1-phosphate (R02111, EC 2.4.1.1). Catalysed by glycogen phosphorylase: glgP (QTN59_08525), QTN59_19965; 4-alpha-glucanotransferase: malQ (QTN59_08075).
(2) D-Glucose 1-phosphate <=> D-Glucose 6-phosphate (R08639, EC 5.4.2.2). Catalysed by phosphoglucomutase: pgm; phosphomannomutase / phosphoglucomutase: QTN59_01330.

Reaction sequence 73 (genes listed for only part of it)
(1) Sedoheptulose 7-phosphate <=> D-glycero-alpha-D-manno-Heptose 7-phosphate (R09769, EC 5.3.1.28). Catalysed by D-sedoheptulose 7-phosphate isomerase: QTN59_19645.
(2) D-glycero-alpha-D-manno-Heptose 7-phosphate <=> D-glycero-alpha-D-manno-Heptose 1,7-bisphosphate. Reaction R09770. No gene is listed for this step.
(3) D-glycero-alpha-D-manno-Heptose 1,7-bisphosphate <=> D-glycero-alpha-D-manno-Heptose 1-phosphate. D-glycero-alpha-D-manno-Heptose 1,7-bisphosphate + H2O <=> D-glycero-alpha-D-manno-Heptose 1-phosphate + Orthophosphate (R09771, EC 3.1.3.83). Catalysed by D-glycero-D-manno-heptose 1,7-bisphosphate phosphatase: gmhB.
(4) D-glycero-alpha-D-manno-Heptose 1-phosphate <=> GDP-D-glycero-alpha-D-manno-heptose. Reaction R09772. No gene is listed for this step.

Reaction sequence 74 (genes listed for only part of it)
(1) UDP-N-acetyl-alpha-D-glucosamine <=> UDP-N-acetyl-2-amino-2-deoxy-D-glucuronate. UDP-N-acetyl-alpha-D-glucosamine + 2 NAD+ + H2O <=> UDP-N-acetyl-2-amino-2-deoxy-D-glucuronate + 2 NADH + 2 H+ (R00421, EC 1.1.1.136). Catalysed by UDP-N-acetyl-D-glucosamine/UDP-N-acetyl-D-galactosamine dehydrogenase: QTN59_05950.
(2) UDP-N-acetyl-2-amino-2-deoxy-D-glucuronate <=> UDP-N-acetyl-D-galactosaminuronic acid. Reaction R08706. No gene is listed for this step.
(3) From the substrate of step 1: UDP-N-acetyl-alpha-D-glucosamine <=> UDP-N-acetyl-D-galactosamine. Reaction R00418. No gene is listed for this step.
(4) UDP-N-acetyl-D-galactosamine <=> UDP-N-acetyl-D-galactosaminuronic acid. UDP-N-acetyl-D-galactosamine + 2 NAD+ + H2O <=> UDP-N-acetyl-D-galactosaminuronic acid + 2 NADH + 2 H+ (R06894, EC 1.1.1.-). Catalysed by UDP-N-acetyl-D-glucosamine/UDP-N-acetyl-D-galactosamine dehydrogenase: QTN59_05950.

Further reactions
* Propenoyl-CoA <=> Propanoyl-CoA. Propanoyl-CoA + NADP+ <=> Propenoyl-CoA + NADPH + H+ (R00919, EC 1.3.1.-). Catalysed by acrylyl-CoA reductase (NADPH): QTN59_09635.
* 2-Hydroxymuconate <=> gamma-Oxalocrotonate (R03966, EC 5.3.2.6). Catalysed by 4-oxalocrotonate tautomerase: QTN59_14850.
* 2-Hydroxy-5-methyl-cis,cis-muconate <=> 2-Oxo-5-methyl-cis-muconate (R05389, EC 5.3.2.6). Catalysed by 4-oxalocrotonate tautomerase: QTN59_14850.
* 2-Oxoglutarate + Acetyl-CoA <=> (R)-2-Hydroxybutane-1,2,4-tricarboxylate. Acetyl-CoA + H2O + 2-Oxoglutarate <=> (R)-2-Hydroxybutane-1,2,4-tricarboxylate + CoA (R00271, EC 2.3.3.14). Catalysed by homocitrate synthase NifV: QTN59_09115.
* (2S)-Ethylmalonyl-CoA <=> (2R)-Ethylmalonyl-CoA (R09979, EC 5.1.99.1). Catalysed by methylmalonyl-CoA/ethylmalonyl-CoA epimerase: mce, QTN59_19325.
* 2-Oxoglutarate <=> L-Glutamate. L-Glutamate + NADP+ + H2O <=> 2-Oxoglutarate + Ammonia + NADPH + H+ (R00248, EC 1.4.1.13, 1.4.1.3, 1.4.1.4). Catalysed by glutamate dehydrogenase (NAD(P)+): QTN59_13710; glutamate dehydrogenase (NADP+): gdhA (QTN59_04150); glutamate synthase (NADPH) large chain: QTN59_05080; glutamate synthase (NADPH) small chain: QTN59_14635.
* 5'-Methylthioadenosine <=> S-Methyl-5-thio-D-ribose 1-phosphate. 5'-Methylthioadenosine + Orthophosphate <=> Adenine + S-Methyl-5-thio-D-ribose 1-phosphate (R01402, EC 2.4.2.28). Catalysed by purine-nucleoside/S-methyl-5'-thioadenosine phosphorylase / adenosine deaminase: pgeF.
* S-Methyl-5-thio-D-ribose 1-phosphate <=> S-Methyl-5-thio-D-ribulose 1-phosphate (R04420, EC 5.3.1.23). Catalysed by methylthioribose-1-phosphate isomerase: mtnA (QTN59_08420).
* trans-Anhydromevalonate 5-phosphate <=> Isopentenyl phosphate. trans-Anhydromevalonate 5-phosphate <=> Isopentenyl phosphate + CO2 (R12895, EC 4.1.1.126). Catalysed by flavin prenyltransferase: QTN59_01365.
* D-Fructose 6-phosphate <=> D-Fructose 1,6-bisphosphate. ATP + D-Fructose 6-phosphate <=> ADP + D-Fructose 1,6-bisphosphate (R00756, EC 2.7.1.11). Catalysed by ATP-dependent phosphofructokinase / diphosphate-dependent phosphofructokinase: QTN59_20650.
* 5-Oxopentanoate <=> Glutarate. 5-Oxopentanoate + NAD+ + H2O <=> Glutarate + NADH + H+ (R02401, EC 1.2.1.20). Catalysed by succinate-semialdehyde dehydrogenase / glutarate-semialdehyde dehydrogenase: QTN59_14580.
* Glycolate + Oxygen <=> Glyoxylate + Hydrogen peroxide (R00475, EC 1.1.3.15). Catalysed by glycolate dehydrogenase FAD-linked subunit: QTN59_02855; glycolate dehydrogenase iron-sulfur subunit: QTN59_06590.
* Uridine <=> alpha-D-Ribose 1-phosphate. Uridine + Orthophosphate <=> Uracil + alpha-D-Ribose 1-phosphate (R01876, EC 2.4.2.2). Catalysed by purine/pyrimidine-nucleoside phosphorylase: QTN59_00735.

The pathway described above: Metabolic pathways - Candidatus Electrothrix communis
KEGG pathway ecom01100
